Biosynthesis of secondary metabolites - Rhizobium sp. WYJ-E13 (part 1 of 3)
KEGG pathway rhiw01110
Organism: Rhizobium sp. WYJ-E13 (Prokaryotes > Bacteria > Alphaproteobacteria > Rhizobium)
Derived from the reference map by orthology, which does not show that the pathway is active here.
Class: Pathway map

[Valine/isoleucine biosynthesis, pyruvate => valine / 2-oxobutanoate => isoleucine (module M00019, complete in this genome)]
1. Pyruvate <=> (S)-2-Acetolactate. (S)-2-Acetolactate + CO2 <=> 2 Pyruvate (R00226, EC 2.2.1.6). Catalysed by acetolactate synthase I/II/III large subunit: KQ933_08525, KQ933_11440, KQ933_12315, KQ933_12825, KQ933_21765, KQ933_33220; acetolactate synthase I/III small subunit: ilvN (KQ933_12310).
2. (S)-2-Acetolactate <=> 3-Hydroxy-3-methyl-2-oxobutanoic acid (R05071, EC 1.1.1.86). Catalysed by ketol-acid reductoisomerase: ilvC (KQ933_12140), ilvC (KQ933_32315).
3. 3-Hydroxy-3-methyl-2-oxobutanoic acid <=> (R)-2,3-Dihydroxy-3-methylbutanoate. (R)-2,3-Dihydroxy-3-methylbutanoate + NADP+ <=> 3-Hydroxy-3-methyl-2-oxobutanoic acid + NADPH + H+ (R04440, EC 1.1.1.86). Catalysed by ketol-acid reductoisomerase: ilvC.
- Alternative to steps 2-3: (S)-2-Acetolactate => (R)-2,3-Dihydroxy-3-methylbutanoate. (R)-2,3-Dihydroxy-3-methylbutanoate + NADP+ <=> (S)-2-Acetolactate + NADPH + H+ (R04439, EC 1.1.1.86). Catalysed by ketol-acid reductoisomerase: ilvC.
4. (R)-2,3-Dihydroxy-3-methylbutanoate <=> 3-Methyl-2-oxobutanoic acid. (R)-2,3-Dihydroxy-3-methylbutanoate <=> 3-Methyl-2-oxobutanoic acid + H2O (R04441, EC 4.2.1.9). Catalysed by dihydroxy-acid dehydratase: ilvD (KQ933_05700).
5. 3-Methyl-2-oxobutanoic acid <=> L-Valine. L-Valine + 2-Oxoglutarate <=> 3-Methyl-2-oxobutanoic acid + L-Glutamate (R01214, EC 2.6.1.42). Catalysed by branched-chain amino acid aminotransferase: KQ933_03170, KQ933_12125.
6. New starting compound: 2-Oxobutanoate <=> (S)-2-Aceto-2-hydroxybutanoate. Pyruvate + 2-Oxobutanoate <=> (S)-2-Aceto-2-hydroxybutanoate + CO2 (R08648, EC 2.2.1.6). Catalysed by acetolactate synthase I/II/III large subunit: KQ933_08525, KQ933_11440, KQ933_12315, KQ933_12825, KQ933_21765, KQ933_33220; acetolactate synthase I/III small subunit: ilvN.
7. (S)-2-Aceto-2-hydroxybutanoate <=> (R)-3-Hydroxy-3-methyl-2-oxopentanoate (R05069, EC 1.1.1.86). Catalysed by ketol-acid reductoisomerase: ilvC.
8. (R)-3-Hydroxy-3-methyl-2-oxopentanoate <=> (R)-2,3-Dihydroxy-3-methylpentanoate. (R)-2,3-Dihydroxy-3-methylpentanoate + NADP+ <=> (R)-3-Hydroxy-3-methyl-2-oxopentanoate + NADPH + H+ (R05068, EC 1.1.1.86). Catalysed by ketol-acid reductoisomerase: ilvC.
9. (R)-2,3-Dihydroxy-3-methylpentanoate <=> (S)-3-Methyl-2-oxopentanoic acid. (R)-2,3-Dihydroxy-3-methylpentanoate <=> (S)-3-Methyl-2-oxopentanoic acid + H2O (R05070, EC 4.2.1.9). Catalysed by dihydroxy-acid dehydratase: ilvD.
10. (S)-3-Methyl-2-oxopentanoic acid <=> L-Isoleucine. L-Isoleucine + 2-Oxoglutarate <=> (S)-3-Methyl-2-oxopentanoic acid + L-Glutamate (R02199, EC 2.6.1.42). Catalysed by branched-chain amino acid aminotransferase: KQ933_03170, KQ933_12125.

[Histidine biosynthesis, PRPP => histidine (module M00026, complete in this genome)]
1. 5-Phospho-alpha-D-ribose 1-diphosphate <=> 1-(5-Phospho-D-ribosyl)-ATP. 1-(5-Phospho-D-ribosyl)-ATP + Diphosphate <=> ATP + 5-Phospho-alpha-D-ribose 1-diphosphate (R01071, EC 2.4.2.17). Catalysed by ATP phosphoribosyltransferase: KQ933_02005; ATP phosphoribosyltransferase regulatory subunit: KQ933_02000.
2. 1-(5-Phospho-D-ribosyl)-ATP <=> Phosphoribosyl-AMP. 1-(5-Phospho-D-ribosyl)-ATP + H2O <=> Phosphoribosyl-AMP + Diphosphate (R04035, EC 3.6.1.31). Catalysed by phosphoribosyl-ATP pyrophosphohydrolase: KQ933_19770.
3. Phosphoribosyl-AMP <=> 5-(5-Phospho-D-ribosylaminoformimino)-1-(5-phosphoribosyl)-imidazole-4-carboxamide. Phosphoribosyl-AMP + H2O <=> 5-(5-Phospho-D-ribosylaminoformimino)-1-(5-phosphoribosyl)-imidazole-4-carboxamide (R04037, EC 3.5.4.19). Catalysed by phosphoribosyl-AMP cyclohydrolase: hisI (KQ933_07525).
4. 5-(5-Phospho-D-ribosylaminoformimino)-1-(5-phosphoribosyl)-imidazole-4-carboxamide <=> N-(5'-Phospho-D-1'-ribulosylformimino)-5-amino-1-(5''-phospho-D-ribosyl)-4-imidazolecarboxamide (R04640, EC 5.3.1.16). Catalysed by phosphoribosylformimino-5-aminoimidazole carboxamide ribotide isomerase: hisA (KQ933_19780).
5. N-(5'-Phospho-D-1'-ribulosylformimino)-5-amino-1-(5''-phospho-D-ribosyl)-4-imidazolecarboxamide <=> D-erythro-1-(Imidazol-4-yl)glycerol 3-phosphate. N-(5'-Phospho-D-1'-ribulosylformimino)-5-amino-1-(5''-phospho-D-ribosyl)-4-imidazolecarboxamide + L-Glutamine <=> D-erythro-1-(Imidazol-4-yl)glycerol 3-phosphate + 1-(5'-Phosphoribosyl)-5-amino-4-imidazolecarboxamide + L-Glutamate (R04558, EC 4.3.2.10). Catalysed by imidazole glycerol-phosphate synthase subunit HisF: hisF (KQ933_19775); imidazole glycerol-phosphate synthase subunit HisH: hisH (KQ933_19795).
6. D-erythro-1-(Imidazol-4-yl)glycerol 3-phosphate <=> 3-(Imidazol-4-yl)-2-oxopropyl phosphate. D-erythro-1-(Imidazol-4-yl)glycerol 3-phosphate <=> 3-(Imidazol-4-yl)-2-oxopropyl phosphate + H2O (R03457, EC 4.2.1.19). Catalysed by imidazoleglycerol-phosphate dehydratase: hisB (KQ933_19805).
7. 3-(Imidazol-4-yl)-2-oxopropyl phosphate <=> L-Histidinol phosphate. L-Histidinol phosphate + 2-Oxoglutarate <=> 3-(Imidazol-4-yl)-2-oxopropyl phosphate + L-Glutamate (R03243, EC 2.6.1.9). Catalysed by histidinol-phosphate aminotransferase: KQ933_04105, hisC (KQ933_08020), hisC (KQ933_17905).
8. L-Histidinol phosphate <=> L-Histidinol. L-Histidinol phosphate + H2O <=> L-Histidinol + Orthophosphate (R03013, EC 3.1.3.15). Catalysed by histidinol-phosphatase: hisN (KQ933_16640).
9. L-Histidinol <=> L-Histidinal. L-Histidinol + NAD+ <=> L-Histidinal + NADH + H+ (R03012, EC 1.1.1.23). Catalysed by histidinol dehydrogenase: hisD (KQ933_01065).
10. L-Histidinal <=> L-Histidine. L-Histidinal + H2O + NAD+ <=> L-Histidine + NADH + H+ (R01163, EC 1.1.1.23). Catalysed by histidinol dehydrogenase: hisD.

[Shikimate pathway, phosphoenolpyruvate + erythrose-4P => chorismate (module M00022, complete in this genome)]
1. Phosphoenolpyruvate + D-Erythrose 4-phosphate <=> 2-Dehydro-3-deoxy-D-arabino-heptonate 7-phosphate. Phosphoenolpyruvate + D-Erythrose 4-phosphate + H2O <=> 2-Dehydro-3-deoxy-D-arabino-heptonate 7-phosphate + Orthophosphate (R01826, EC 2.5.1.54). Catalysed by 3-deoxy-7-phosphoheptulonate synthase: KQ933_08290, KQ933_08370.
2. 2-Dehydro-3-deoxy-D-arabino-heptonate 7-phosphate <=> 3-Dehydroquinate. 2-Dehydro-3-deoxy-D-arabino-heptonate 7-phosphate <=> 3-Dehydroquinate + Orthophosphate (R03083, EC 4.2.3.4). Catalysed by 3-dehydroquinate synthase: aroB (KQ933_17985).
3. 3-Dehydroquinate <=> 3-Dehydroshikimate. 3-Dehydroquinate <=> 3-Dehydroshikimate + H2O (R03084, EC 4.2.1.10). Catalysed by 3-dehydroquinate dehydratase II: aroQ (KQ933_06350), aroQ (KQ933_10665), aroQ (KQ933_22480).
4. 3-Dehydroshikimate <=> Shikimate. Shikimate + NADP+ <=> 3-Dehydroshikimate + NADPH + H+ (R02413, EC 1.1.1.25). Catalysed by shikimate dehydrogenase: KQ933_19585.
5. Shikimate <=> Shikimate 3-phosphate. ATP + Shikimate <=> ADP + Shikimate 3-phosphate (R02412, EC 2.7.1.71). Catalysed by shikimate kinase: KQ933_17990.
6. Shikimate 3-phosphate <=> 5-O-(1-Carboxyvinyl)-3-phosphoshikimate. Phosphoenolpyruvate + Shikimate 3-phosphate <=> Orthophosphate + 5-O-(1-Carboxyvinyl)-3-phosphoshikimate (R03460, EC 2.5.1.19). Catalysed by 3-phosphoshikimate 1-carboxyvinyltransferase: aroA (KQ933_02290), aroA (KQ933_20110).
7. 5-O-(1-Carboxyvinyl)-3-phosphoshikimate <=> Chorismate. 5-O-(1-Carboxyvinyl)-3-phosphoshikimate <=> Chorismate + Orthophosphate (R01714, EC 4.2.3.5). Catalysed by chorismate synthase: aroC (KQ933_02495).

[Tryptophan biosynthesis, chorismate => tryptophan (module M00023, complete in this genome)]
1. Chorismate <=> Anthranilate. Chorismate + Ammonia <=> Anthranilate + Pyruvate + H2O (R00985, EC 4.1.3.27). Catalysed by anthranilate synthase: KQ933_13810. Alternatively: Chorismate + L-Glutamine <=> Anthranilate + Pyruvate + L-Glutamate (R00986, EC 4.1.3.27). Catalysed by anthranilate synthase: KQ933_13810.
2. Anthranilate <=> N-(5-Phospho-D-ribosyl)anthranilate. N-(5-Phospho-D-ribosyl)anthranilate + Diphosphate <=> Anthranilate + 5-Phospho-alpha-D-ribose 1-diphosphate (R01073, EC 2.4.2.18). Catalysed by anthranilate phosphoribosyltransferase: trpD (KQ933_07365).
3. N-(5-Phospho-D-ribosyl)anthranilate <=> 1-(2-Carboxyphenylamino)-1-deoxy-D-ribulose 5-phosphate (R03509, EC 5.3.1.24). Catalysed by phosphoribosylanthranilate isomerase: KQ933_19665.
4. 1-(2-Carboxyphenylamino)-1-deoxy-D-ribulose 5-phosphate <=> Indoleglycerol phosphate. 1-(2-Carboxyphenylamino)-1-deoxy-D-ribulose 5-phosphate <=> Indoleglycerol phosphate + CO2 + H2O (R03508, EC 4.1.1.48). Catalysed by indole-3-glycerol phosphate synthase: trpC (KQ933_07370).
5. Indoleglycerol phosphate <=> L-Tryptophan. L-Serine + Indoleglycerol phosphate <=> L-Tryptophan + D-Glyceraldehyde 3-phosphate + H2O (R02722, EC 4.2.1.20). Catalysed by tryptophan synthase alpha chain: trpA (KQ933_19675); tryptophan synthase beta chain: trpB (KQ933_19670).

[Glyoxylate cycle (module M00012, complete in this genome)]
1. Acetyl-CoA + Oxaloacetate <=> Citrate. Citrate + CoA <=> Acetyl-CoA + H2O + Oxaloacetate (R00351, EC 2.3.3.1). Catalysed by citrate synthase: gltA (KQ933_06740), KQ933_07410, KQ933_07415.
2. Citrate <=> cis-Aconitate. Citrate <=> cis-Aconitate + H2O (R01325, EC 4.2.1.3). Catalysed by aconitate hydratase A / 2-methylisocitrate dehydratase: acnA (KQ933_18550).
3. cis-Aconitate <=> Isocitrate. Isocitrate <=> cis-Aconitate + H2O (R01900, EC 4.2.1.3). Catalysed by aconitate hydratase A / 2-methylisocitrate dehydratase: acnA.
4. Isocitrate <=> Glyoxylate. Isocitrate <=> Succinate + Glyoxylate (R00479, EC 4.1.3.1). Catalysed by isocitrate/methylisocitrate lyase: aceA (KQ933_01605).
5. Acetyl-CoA + Glyoxylate <=> (S)-Malate. (S)-Malate + CoA <=> Acetyl-CoA + H2O + Glyoxylate (R00472, EC 2.3.3.9). Catalysed by malate synthase: KQ933_19835.
6. (S)-Malate <=> Oxaloacetate. (S)-Malate + NAD+ <=> Oxaloacetate + NADH + H+ (R00342, EC 1.1.1.37). Catalysed by malate dehydrogenase: mdh (KQ933_18300).

[Threonine biosynthesis, aspartate => homoserine => threonine (module M00018, complete in this genome)]
1. L-Aspartate <=> 4-Phospho-L-aspartate. ATP + L-Aspartate <=> ADP + 4-Phospho-L-aspartate (R00480, EC 2.7.2.4). Catalysed by aspartate kinase: KQ933_17635.
2. 4-Phospho-L-aspartate <=> L-Aspartate 4-semialdehyde. L-Aspartate 4-semialdehyde + Orthophosphate + NADP+ <=> 4-Phospho-L-aspartate + NADPH + H+ (R02291, EC 1.2.1.11). Catalysed by aspartate-semialdehyde dehydrogenase: KQ933_19435.
3. L-Aspartate 4-semialdehyde <=> L-Homoserine. L-Homoserine + NAD+ <=> L-Aspartate 4-semialdehyde + NADH + H+ (R01773, EC 1.1.1.3). Catalysed by homoserine dehydrogenase: KQ933_06400. Alternatively: L-Homoserine + NADP+ <=> L-Aspartate 4-semialdehyde + NADPH + H+ (R01775, EC 1.1.1.3). Catalysed by homoserine dehydrogenase: KQ933_06400.
4. L-Homoserine <=> O-Phospho-L-homoserine. ATP + L-Homoserine <=> ADP + O-Phospho-L-homoserine (R01771, EC 2.7.1.39). Catalysed by homoserine kinase type II: KQ933_02615.
5. O-Phospho-L-homoserine <=> L-Threonine. O-Phospho-L-homoserine + H2O <=> L-Threonine + Orthophosphate (R01466, EC 4.2.3.1). Catalysed by threonine synthase: thrC (KQ933_02690).

[Trehalose biosynthesis, D-glucose-1P => trehalose (module M00565, complete in this genome)]
1. D-Glucose 1-phosphate <=> ADP-glucose. ATP + D-Glucose 1-phosphate <=> Diphosphate + ADP-glucose (R00948, EC 2.7.7.27). Catalysed by glucose-1-phosphate adenylyltransferase: glgC (KQ933_16755).
2. ADP-glucose <=> Amylose. ADP-glucose + Amylose <=> ADP + Amylose (R02421, EC 2.4.1.21). Catalysed by starch synthase: glgA (KQ933_16760).
3. Amylose <=> Starch (R02110, EC 2.4.1.18). Catalysed by 1,4-alpha-glucan branching enzyme: glgB (KQ933_16750).
4. Starch <=> Maltodextrin. Starch + n H2O <=> (n+1) Maltodextrin (R11261, EC 3.2.1.68). Catalysed by isoamylase: glgX (KQ933_27715).
5. Maltodextrin <=> 1-alpha-D-[(1->4)-alpha-D-Glucosyl](n-1)-alpha-D-glucopyranoside (R01824, EC 5.4.99.15). Catalysed by (1->4)-alpha-D-glucan 1-alpha-D-glucosylmutase: treY (KQ933_29260).
6. 1-alpha-D-[(1->4)-alpha-D-Glucosyl](n-1)-alpha-D-glucopyranoside <=> alpha,alpha-Trehalose. 1-alpha-D-[(1->4)-alpha-D-Glucosyl](n-1)-alpha-D-glucopyranoside + H2O <=> alpha,alpha-Trehalose + Maltodextrin (R11256, EC 3.2.1.141). Catalysed by maltooligosyltrehalose trehalohydrolase: treZ (KQ933_27655).

[Leucine biosynthesis, 2-oxoisovalerate => 2-oxoisocaproate (module M00432, complete in this genome)]
1. 3-Methyl-2-oxobutanoic acid + Acetyl-CoA <=> alpha-Isopropylmalate. alpha-Isopropylmalate + CoA <=> Acetyl-CoA + 3-Methyl-2-oxobutanoic acid + H2O (R01213, EC 2.3.3.13). Catalysed by 2-isopropylmalate synthase: cimA (KQ933_04385), leuA (KQ933_13755).
2. alpha-Isopropylmalate <=> (2R,3S)-3-Isopropylmalate. alpha-Isopropylmalate <=> 2-Isopropylmaleate + H2O (R03968, EC 4.2.1.33). Catalysed by 3-isopropylmalate/(R)-2-methylmalate dehydratase large subunit: leuC (KQ933_18650); 3-isopropylmalate/(R)-2-methylmalate dehydratase small subunit: leuD (KQ933_19405). Then: (2R,3S)-3-Isopropylmalate <=> 2-Isopropylmaleate + H2O (R04001, EC 4.2.1.33). Catalysed by 3-isopropylmalate/(R)-2-methylmalate dehydratase large subunit: leuC; 3-isopropylmalate/(R)-2-methylmalate dehydratase small subunit: leuD.
3. (2R,3S)-3-Isopropylmalate => 4-Methyl-2-oxopentanoate. (2R,3S)-3-Isopropylmalate + NAD+ <=> (2S)-2-Isopropyl-3-oxosuccinate + NADH + H+ (R04426, EC 1.1.1.85). Catalysed by 3-isopropylmalate dehydrogenase: leuB (KQ933_19415). Then: 4-Methyl-2-oxopentanoate + CO2 <=> (2S)-2-Isopropyl-3-oxosuccinate (R01652). Non-enzymatic.

[Cysteine biosynthesis, serine => cysteine (module M00021, complete in this genome)]
1. L-Serine <=> O-Acetyl-L-serine. L-Serine + Acetyl-CoA <=> O-Acetyl-L-serine + CoA (R00586, EC 2.3.1.30). Catalysed by serine O-acetyltransferase: cysE (KQ933_06625), cysE (KQ933_16925).
2. O-Acetyl-L-serine + Hydrogen sulfide <=> L-Cysteine. O-Acetyl-L-serine + Hydrogen sulfide <=> L-Cysteine + Acetate (R00897, EC 2.5.1.47). Catalysed by cysteine synthase: KQ933_05930, cysK (KQ933_21370), KQ933_30575.

[Riboflavin biosynthesis, plants and bacteria, GTP => riboflavin/FMN/FAD (module M00125, partly present)]
1. GTP <=> 2,5-Diamino-6-(5-phospho-D-ribosylamino)pyrimidin-4(3H)-one. GTP + 4 H2O <=> Formate + 2,5-Diamino-6-(5-phospho-D-ribosylamino)pyrimidin-4(3H)-one + 2 Orthophosphate (R00425, EC 3.5.4.25). Catalysed by 3,4-dihydroxy 2-butanone 4-phosphate synthase / GTP cyclohydrolase II: ribB (KQ933_02490).
2. 2,5-Diamino-6-(5-phospho-D-ribosylamino)pyrimidin-4(3H)-one <=> 5-Amino-6-(5'-phosphoribosylamino)uracil. 2,5-Diamino-6-(5-phospho-D-ribosylamino)pyrimidin-4(3H)-one + H2O <=> 5-Amino-6-(5'-phosphoribosylamino)uracil + Ammonia (R03459, EC 3.5.4.26). Catalysed by diaminohydroxyphosphoribosylaminopyrimidine deaminase / 5-amino-6-(5-phosphoribosylamino)uracil reductase: ribD (KQ933_04820).
3. 5-Amino-6-(5'-phosphoribosylamino)uracil <=> 5-Amino-6-(5'-phospho-D-ribitylamino)uracil. 5-Amino-6-(5'-phospho-D-ribitylamino)uracil + NADP+ <=> 5-Amino-6-(5'-phosphoribosylamino)uracil + NADPH + H+ (R03458, EC 1.1.1.193). Catalysed by diaminohydroxyphosphoribosylaminopyrimidine deaminase / 5-amino-6-(5-phosphoribosylamino)uracil reductase: ribD.
4. 5-Amino-6-(5'-phospho-D-ribitylamino)uracil <=> 5-Amino-6-(1-D-ribitylamino)uracil. Reaction R07280. No gene is listed for this step.
5. New starting compound: D-Ribulose 5-phosphate <=> L-3,4-Dihydroxybutan-2-one 4-phosphate. D-Ribulose 5-phosphate <=> L-3,4-Dihydroxybutan-2-one 4-phosphate + Formate (R07281, EC 4.1.99.12). Catalysed by 3,4-dihydroxy 2-butanone 4-phosphate synthase: ribB (KQ933_28160); 3,4-dihydroxy 2-butanone 4-phosphate synthase / GTP cyclohydrolase II: ribB.
6. 5-Amino-6-(1-D-ribitylamino)uracil + L-3,4-Dihydroxybutan-2-one 4-phosphate <=> 6,7-Dimethyl-8-(D-ribityl)lumazine. 5-Amino-6-(1-D-ribitylamino)uracil + L-3,4-Dihydroxybutan-2-one 4-phosphate <=> 6,7-Dimethyl-8-(D-ribityl)lumazine + 2 H2O + Orthophosphate (R04457, EC 2.5.1.78). Catalysed by 6,7-dimethyl-8-ribityllumazine synthase: ribH (KQ933_04845).
7. 6,7-Dimethyl-8-(D-ribityl)lumazine <=> Riboflavin. 2 6,7-Dimethyl-8-(D-ribityl)lumazine <=> Riboflavin + 5-Amino-6-(1-D-ribitylamino)uracil (R00066, EC 2.5.1.9). Catalysed by riboflavin synthase: KQ933_04825.
8. Riboflavin <=> FMN. ATP + Riboflavin <=> ADP + FMN (R00549, EC 2.7.1.26). Catalysed by riboflavin kinase / FMN adenylyltransferase: KQ933_02040.
9. FMN <=> FAD. ATP + FMN <=> Diphosphate + FAD (R00161, EC 2.7.7.2). Catalysed by riboflavin kinase / FMN adenylyltransferase: KQ933_02040.

[Heme biosynthesis, plants and bacteria, glutamate => heme (module M00121, partly present)]
1. L-Glutamate <=> L-Glutamyl-tRNA(Glu). tRNA(Glu) + L-Glutamate + ATP <=> L-Glutamyl-tRNA(Glu) + Diphosphate + AMP (R05578, EC 6.1.1.17). Catalysed by glutamyl-tRNA synthetase: gltX (KQ933_17110).
2. L-Glutamyl-tRNA(Glu) <=> (S)-4-Amino-5-oxopentanoate. Reaction R04109. No gene is listed for this step.
3. (S)-4-Amino-5-oxopentanoate <=> 5-Aminolevulinate. Reaction R02272. No gene is listed for this step.
4. 5-Aminolevulinate <=> Porphobilinogen. 2 5-Aminolevulinate <=> Porphobilinogen + 2 H2O (R00036, EC 4.2.1.24). Catalysed by porphobilinogen synthase: hemB (KQ933_04775).
5. Porphobilinogen <=> Hydroxymethylbilane. 4 Porphobilinogen + H2O <=> Hydroxymethylbilane + 4 Ammonia (R00084, EC 2.5.1.61). Catalysed by hydroxymethylbilane synthase: hemC (KQ933_18370).
6. Hydroxymethylbilane <=> Uroporphyrinogen III. Hydroxymethylbilane <=> Uroporphyrinogen III + H2O (R03165, EC 4.2.1.75). Catalysed by uroporphyrinogen-III synthase: KQ933_18375.
7. Uroporphyrinogen III <=> Coproporphyrinogen III. Uroporphyrinogen III <=> Coproporphyrinogen III + 4 CO2 (R03197, EC 4.1.1.37). Catalysed by uroporphyrinogen decarboxylase: hemE (KQ933_19570).
8. Coproporphyrinogen III <=> Protoporphyrinogen IX. Coproporphyrinogen III + Oxygen <=> Protoporphyrinogen IX + 2 CO2 + 2 H2O (R03220, EC 1.3.3.3). Catalysed by coproporphyrinogen III oxidase: hemF (KQ933_13665). Alternatively: Coproporphyrinogen III + 2 S-Adenosyl-L-methionine <=> Protoporphyrinogen IX + 2 CO2 + 2 L-Methionine + 2 5'-Deoxyadenosine (R06895, EC 1.3.98.3). Catalysed by oxygen-independent coproporphyrinogen III oxidase: hemN (KQ933_28930).
9. Protoporphyrinogen IX => Protoporphyrin. Protoporphyrinogen IX + 3 Acceptor <=> Protoporphyrin + 3 Reduced acceptor (R12605, EC 1.3.99.-). Catalysed by protoporphyrinogen IX oxidase: hemJ (KQ933_19565), KQ933_21785.
10. Protoporphyrin <=> Heme. Protoporphyrin + Fe2+ <=> Heme + 2 H+ (R00310, EC 4.98.1.1). Catalysed by protoporphyrin/coproporphyrin ferrochelatase: hemH (KQ933_16560).

[C5 isoprenoid biosynthesis, non-mevalonate pathway (module M00096, partly present)]
1. D-Glyceraldehyde 3-phosphate + Pyruvate <=> 1-Deoxy-D-xylulose 5-phosphate. Pyruvate + D-Glyceraldehyde 3-phosphate <=> 1-Deoxy-D-xylulose 5-phosphate + CO2 (R05636, EC 2.2.1.7). Catalysed by 1-deoxy-D-xylulose-5-phosphate synthase: dxs (KQ933_02440).
2. 1-Deoxy-D-xylulose 5-phosphate <=> 2-C-Methyl-D-erythritol 4-phosphate. 2-C-Methyl-D-erythritol 4-phosphate + NADP+ <=> 1-Deoxy-D-xylulose 5-phosphate + NADPH + H+ (R05688, EC 1.1.1.267). Catalysed by 1-deoxy-D-xylulose-5-phosphate reductoisomerase: dxr (KQ933_18055).
3. 2-C-Methyl-D-erythritol 4-phosphate <=> 4-(Cytidine 5'-diphospho)-2-C-methyl-D-erythritol. 2-C-Methyl-D-erythritol 4-phosphate + CTP <=> 4-(Cytidine 5'-diphospho)-2-C-methyl-D-erythritol + Diphosphate (R05633, EC 2.7.7.60). Catalysed by 2-C-methyl-D-erythritol 4-phosphate cytidylyltransferase / 2-C-methyl-D-erythritol 2,4-cyclodiphosphate synthase: KQ933_06845.
4. 4-(Cytidine 5'-diphospho)-2-C-methyl-D-erythritol <=> 2-Phospho-4-(cytidine 5'-diphospho)-2-C-methyl-D-erythritol. 4-(Cytidine 5'-diphospho)-2-C-methyl-D-erythritol + ATP <=> 2-Phospho-4-(cytidine 5'-diphospho)-2-C-methyl-D-erythritol + ADP (R05634, EC 2.7.1.148). Catalysed by 4-diphosphocytidyl-2-C-methyl-D-erythritol kinase: KQ933_02240.
5. 2-Phospho-4-(cytidine 5'-diphospho)-2-C-methyl-D-erythritol <=> 2-C-Methyl-D-erythritol 2,4-cyclodiphosphate. 2-Phospho-4-(cytidine 5'-diphospho)-2-C-methyl-D-erythritol <=> 2-C-Methyl-D-erythritol 2,4-cyclodiphosphate + CMP (R05637, EC 4.6.1.12). Catalysed by 2-C-methyl-D-erythritol 4-phosphate cytidylyltransferase / 2-C-methyl-D-erythritol 2,4-cyclodiphosphate synthase: KQ933_06845.
6. 2-C-Methyl-D-erythritol 2,4-cyclodiphosphate <=> 1-Hydroxy-2-methyl-2-butenyl 4-diphosphate. 2-C-Methyl-D-erythritol 2,4-cyclodiphosphate + 2 Reduced ferredoxin <=> 1-Hydroxy-2-methyl-2-butenyl 4-diphosphate + H2O + 2 Oxidized ferredoxin (R08689, EC 1.17.7.1). Catalysed by (E)-4-hydroxy-3-methylbut-2-enyl-diphosphate synthase: ispG (KQ933_19070). Alternatively: 1-Hydroxy-2-methyl-2-butenyl 4-diphosphate + H2O + Oxidized flavodoxin <=> 2-C-Methyl-D-erythritol 2,4-cyclodiphosphate + Reduced flavodoxin (R10859, EC 1.17.7.3). Catalysed by (E)-4-hydroxy-3-methylbut-2-enyl-diphosphate synthase: ispG.
7. 1-Hydroxy-2-methyl-2-butenyl 4-diphosphate <=> Isopentenyl diphosphate. 1-Hydroxy-2-methyl-2-butenyl 4-diphosphate + 2 Reduced ferredoxin + 2 H+ <=> Isopentenyl diphosphate + 2 Oxidized ferredoxin + H2O (R05884, EC 1.17.7.4). Catalysed by 4-hydroxy-3-methylbut-2-en-1-yl diphosphate reductase: ispH (KQ933_02610).
8. Isopentenyl diphosphate <=> Dimethylallyl diphosphate. Reaction R01123. No gene is listed for this step.

[Lysine biosynthesis, DAP aminotransferase pathway, aspartate => lysine (module M00527, partly present)]
1. L-Aspartate <=> 4-Phospho-L-aspartate. Reaction R00480 (KQ933_17635), as in step 1 of module M00018.
2. 4-Phospho-L-aspartate <=> L-Aspartate 4-semialdehyde. Reaction R02291 (KQ933_19435), as in step 2 of module M00018.
3. L-Aspartate 4-semialdehyde <=> (2S,4S)-4-Hydroxy-2,3,4,5-tetrahydrodipicolinate. L-Aspartate 4-semialdehyde + Pyruvate <=> (2S,4S)-4-Hydroxy-2,3,4,5-tetrahydrodipicolinate + H2O (R10147, EC 4.3.3.7). Catalysed by 4-hydroxy-tetrahydrodipicolinate synthase: dapA (KQ933_04195), dapA (KQ933_05745), KQ933_09485, KQ933_15415, KQ933_15595, KQ933_21925.
4. (2S,4S)-4-Hydroxy-2,3,4,5-tetrahydrodipicolinate <=> 2,3,4,5-Tetrahydrodipicolinate. 2,3,4,5-Tetrahydrodipicolinate + NAD+ + H2O <=> (2S,4S)-4-Hydroxy-2,3,4,5-tetrahydrodipicolinate + NADH + H+ (R04198, EC 1.17.1.8). Catalysed by 4-hydroxy-tetrahydrodipicolinate reductase: dapB (KQ933_20480). Alternatively: 2,3,4,5-Tetrahydrodipicolinate + NADP+ + H2O <=> (2S,4S)-4-Hydroxy-2,3,4,5-tetrahydrodipicolinate + NADPH + H+ (R04199, EC 1.17.1.8). Catalysed by 4-hydroxy-tetrahydrodipicolinate reductase: dapB.
5. 2,3,4,5-Tetrahydrodipicolinate <=> LL-2,6-Diaminoheptanedioate. Reaction R07613. No gene is listed for this step.
6. LL-2,6-Diaminoheptanedioate <=> meso-2,6-Diaminoheptanedioate (R02735, EC 5.1.1.7). Catalysed by diaminopimelate epimerase: dapF (KQ933_18600).
7. meso-2,6-Diaminoheptanedioate <=> L-Lysine. meso-2,6-Diaminoheptanedioate <=> L-Lysine + CO2 (R00451, EC 4.1.1.20). Catalysed by diaminopimelate decarboxylase: lysA (KQ933_17840).

[Siroheme biosynthesis, glutamyl-tRNA => siroheme (module M00846, partly present)]
1. L-Glutamyl-tRNA(Glu) <=> (S)-4-Amino-5-oxopentanoate. Reaction R04109. No gene is listed for this step.
2. (S)-4-Amino-5-oxopentanoate <=> 5-Aminolevulinate. Reaction R02272. No gene is listed for this step.
3. 5-Aminolevulinate <=> Porphobilinogen. Reaction R00036 (hemB), as in step 4 of module M00121.
4. Porphobilinogen <=> Hydroxymethylbilane. Reaction R00084 (hemC), as in step 5 of module M00121.
5. Hydroxymethylbilane <=> Uroporphyrinogen III. Reaction R03165 (KQ933_18375), as in step 6 of module M00121.
6. Uroporphyrinogen III <=> Precorrin 2. 2 S-Adenosyl-L-methionine + Uroporphyrinogen III <=> 2 S-Adenosyl-L-homocysteine + Precorrin 2 (R03194, EC 2.1.1.107). Catalysed by uroporphyrin-III C-methyltransferase / precorrin-2 dehydrogenase / sirohydrochlorin ferrochelatase: cysG (KQ933_06905), cysG (KQ933_24755); uroporphyrin-III C-methyltransferase: cobA (KQ933_11895).
7. Precorrin 2 <=> Sirohydrochlorin. Precorrin 2 + NAD+ <=> Sirohydrochlorin + NADH + H+ (R03947, EC 1.3.1.76). Catalysed by uroporphyrin-III C-methyltransferase / precorrin-2 dehydrogenase / sirohydrochlorin ferrochelatase: cysG.
8. Sirohydrochlorin <=> Siroheme. Siroheme + 2 H+ <=> Fe2+ + Sirohydrochlorin (R02864, EC 4.99.1.4). Catalysed by uroporphyrin-III C-methyltransferase / precorrin-2 dehydrogenase / sirohydrochlorin ferrochelatase: cysG.

[Ubiquinone biosynthesis, prokaryotes, chorismate (+ polyprenyl-PP) => ubiquinol (module M00117, partly present)]
1. Chorismate <=> 4-Hydroxybenzoate. Reaction R01302. No gene is listed for this step.
2. 4-Hydroxybenzoate + all-trans-Polyprenyl diphosphate <=> 4-Hydroxy-3-polyprenylbenzoate. all-trans-Polyprenyl diphosphate + 4-Hydroxybenzoate <=> 4-Hydroxy-3-polyprenylbenzoate + Diphosphate (R05000, EC 2.5.1.39). Catalysed by 4-hydroxybenzoate polyprenyltransferase: ubiA (KQ933_02355), ubiA (KQ933_04985).
3. 4-Hydroxy-3-polyprenylbenzoate <=> 2-Polyprenylphenol. Reaction R04985. No gene is listed for this step.
4. 2-Polyprenylphenol <=> 2-Polyprenyl-6-hydroxyphenol. Reaction R08768. No gene is listed for this step.
5. 2-Polyprenyl-6-hydroxyphenol <=> 2-Polyprenyl-6-methoxyphenol. 2-Polyprenyl-6-hydroxyphenol + S-Adenosyl-L-methionine <=> 2-Polyprenyl-6-methoxyphenol + S-Adenosyl-L-homocysteine (R08769, EC 2.1.1.222). Catalysed by 2-polyprenyl-6-hydroxyphenyl methylase / 3-demethylubiquinone-9 3-methyltransferase: ubiG (KQ933_17645).
6. 2-Polyprenyl-6-methoxyphenol <=> 2-Methoxy-6-all-trans-polyprenyl-1,4-benzoquinol. 2-Polyprenyl-6-methoxyphenol + Oxygen <=> 2-Methoxy-6-all-trans-polyprenyl-1,4-benzoquinol + H2O (R12658, EC 1.14.13.-). Catalysed by 2-octaprenyl-6-methoxyphenol hydroxylase: KQ933_06925, KQ933_18705.
7. 2-Methoxy-6-all-trans-polyprenyl-1,4-benzoquinol <=> 5-Methoxy-2-methyl-3-(all-trans-polyprenyl)benzene-1,4-diol. S-Adenosyl-L-methionine + 2-Methoxy-6-all-trans-polyprenyl-1,4-benzoquinol <=> S-Adenosyl-L-homocysteine + 5-Methoxy-2-methyl-3-(all-trans-polyprenyl)benzene-1,4-diol (R09737, EC 2.1.1.201). Catalysed by demethylmenaquinone methyltransferase / 2-methoxy-6-polyprenyl-1,4-benzoquinol methylase: ubiE (KQ933_21520).
8. 5-Methoxy-2-methyl-3-(all-trans-polyprenyl)benzene-1,4-diol <=> 3-Demethylubiquinol. Reaction R12067. No gene is listed for this step.
9. 3-Demethylubiquinol <=> Ubiquinol. S-Adenosyl-L-methionine + 3-Demethylubiquinol <=> S-Adenosyl-L-homocysteine + Ubiquinol (R12657, EC 2.1.1.64). Catalysed by 2-polyprenyl-6-hydroxyphenyl methylase / 3-demethylubiquinone-9 3-methyltransferase: ubiG.
